Cardiolipin Biosynthesis CL(22:5(7Z,10Z,13Z,16Z,19Z)/18:2(9Z,12Z)/16:1(9Z)/18:0) (SMP0325461)

Organism: Mus musculus
Category: Metabolite Pathway / Metabolic

Description
Cardiolipin (CL) is an important component of the inner mitochondrial membrane where it constitutes about 20% of the total lipid composition. It is essential for the optimal function of numerous enzymes that are involved in mitochondrial energy metabolism (Wikipedia). Cardiolipin biosynthesis occurs mainly in the mitochondria, but there also exists an alternative synthesis route for CDP-diacylglycerol that takes place in the endoplasmic reticulum. This second route may supplement this pathway. All membrane-localized enzymes are coloured dark green in the image. First, dihydroxyacetone phosphate (or glycerone phosphate) from glycolysis is used by the cytosolic enzyme glycerol-3-phosphate dehydrogenase [NAD(+)] to synthesize sn-glycerol 3-phosphate. Second, the mitochondrial outer membrane enzyme glycerol-3-phosphate acyltransferase esterifies an acyl-group to the sn-1 position of sn-glycerol 3-phosphate to form 1-acyl-sn-glycerol 3-phosphate (lysophosphatidic acid or LPA). Third, the enzyme 1-acyl-sn-glycerol-3-phosphate acyltransferase converts LPA into phosphatidic acid (PA or 1,2-diacyl-sn-glycerol 3-phosphate) by esterifying an acyl-group to the sn-2 position of the glycerol backbone. PA is then transferred to the inner mitochondrial membrane to continue cardiolipin synthesis. Fourth, magnesium-dependent phosphatidate cytidylyltransferase catalyzes the conversion of PA into CDP-diacylglycerol. Fifth, CDP-diacylglycerol--glycerol-3-phosphate 3-phosphatidyltransferase synthesizes phosphatidylglycerophosphate (PGP). Sixth, phosphatidylglycerophosphatase and protein-tyrosine phosphatase dephosphorylates PGP to form phosphatidylglycerol (PG). Last, cardiolipin synthase catalyzes the synthesis of cardiolipin by transferring a phosphatidyl group from a second CDP-diacylglycerol to PG. It requires a divalent metal cation cofactor.

References
PMID 3027100, PMID 3755721, PMID 3015943, PMID 1721057, PMID 16682971, PMID 16141072